Pathway: Nucleotide metabolism - Streptococcus intermedius C270
KEGG pathway siu01232
Organism: Streptococcus intermedius C270 (Prokaryotes > Bacteria > Bacilli > Streptococcus)
Genes are placed on KEGG's reference pathway by orthology. The organism may not use every step.
Class: Pathway map

Deoxyribonucleotide biosynthesis, ADP/GDP/CDP/UDP => dATP/dGTP/dCTP/dUTP (module M00053, complete in this genome):
(1) ADP => dADP. dADP + Thioredoxin disulfide + H2O <=> Thioredoxin + ADP (R02017, EC 1.17.4.1). Catalysed by ribonucleoside-diphosphate reductase alpha chain: nrdE (SII_1065); ribonucleoside-diphosphate reductase beta chain: nrdF (SII_1067).
(2) dADP <=> dATP. ATP + dADP <=> ADP + dATP (R01137, EC 2.7.4.6). Catalysed by nucleoside-diphosphate kinase: ndk (SII_0891).
(3) New starting compound: GDP => dGDP. dGDP + Thioredoxin disulfide + H2O <=> GDP + Thioredoxin (R02019, EC 1.17.4.1). Catalysed by ribonucleoside-diphosphate reductase alpha chain: nrdE; ribonucleoside-diphosphate reductase beta chain: nrdF.
(4) dGDP <=> dGTP. ATP + dGDP <=> ADP + dGTP (R01857, EC 2.7.4.6). Catalysed by nucleoside-diphosphate kinase: ndk.
(5) New starting compound: CDP => dCDP. dCDP + Thioredoxin disulfide + H2O <=> Thioredoxin + CDP (R02024, EC 1.17.4.1). Catalysed by ribonucleoside-diphosphate reductase alpha chain: nrdE; ribonucleoside-diphosphate reductase beta chain: nrdF.
(6) dCDP <=> dCTP. ATP + dCDP <=> ADP + dCTP (R02326, EC 2.7.4.6). Catalysed by nucleoside-diphosphate kinase: ndk.
(7) New starting compound: UDP <=> dUDP. dUDP + Thioredoxin disulfide + H2O <=> Thioredoxin + UDP (R02018, EC 1.17.4.1). Catalysed by ribonucleoside-diphosphate reductase alpha chain: nrdE; ribonucleoside-diphosphate reductase beta chain: nrdF.
(8) dUDP <=> dUTP. ATP + dUDP <=> ADP + dUTP (R02331, EC 2.7.4.6). Catalysed by nucleoside-diphosphate kinase: ndk.

Pyrimidine deoxyribonucleotide biosynthesis, UDP => dTTP (module M00938, complete in this genome):
(1) UDP <=> dUDP. Reaction R02018 (nrdE, nrdF), as in step 7 of module M00053.
(2) dUDP <=> dUTP. Reaction R02331 (ndk), as in step 8 of module M00053.
(3) dUTP => dUMP. dUTP + H2O <=> dUMP + Diphosphate (R02100, EC 3.6.1.23). Catalysed by dUTP diphosphatase: dut (SII_1680).
(4) dUMP => dTMP. dUMP + 5,10-Methylenetetrahydrofolate <=> Dihydrofolate + dTMP (R02101, EC 2.1.1.45). Catalysed by thymidylate synthase: thyA (SII_0913).
(5) dTMP => dTDP. ATP + dTMP <=> ADP + dTDP (R02094, EC 2.7.4.9). Catalysed by dTMP kinase: tmk (SII_1241).
(6) dTDP <=> dTTP. ATP + dTDP <=> ADP + dTTP (R02093, EC 2.7.4.6). Catalysed by nucleoside-diphosphate kinase: ndk.

Guanine ribonucleotide biosynthesis, IMP => GDP,GTP (module M00050, complete in this genome):
(1) IMP => Xanthosine 5'-phosphate. IMP + NAD+ + H2O <=> Xanthosine 5'-phosphate + NADH + H+ (R01130, EC 1.1.1.205). Catalysed by IMP dehydrogenase: guaB (SII_1858).
(2) Xanthosine 5'-phosphate => GMP. ATP + Xanthosine 5'-phosphate + Ammonia <=> AMP + Diphosphate + GMP (R01230, EC 6.3.5.2). Catalysed by GMP synthase (glutamine-hydrolysing): guaA (SII_0789). Alternatively: ATP + Xanthosine 5'-phosphate + L-Glutamine + H2O <=> AMP + Diphosphate + GMP + L-Glutamate (R01231, EC 6.3.5.2). Catalysed by GMP synthase (glutamine-hydrolysing): guaA.
(3) GMP <=> GDP. ATP + GMP <=> ADP + GDP (R00332, EC 2.7.4.8). Catalysed by guanylate kinase: gmk (SII_1324).
(4) GDP <=> GTP. ATP + GDP <=> ADP + GTP (R00330, EC 2.7.4.6). Catalysed by nucleoside-diphosphate kinase: ndk.

Pyrimidine ribonucleotide biosynthesis, UMP => UDP/UTP,CDP/CTP (module M00052, complete in this genome):
(1) UMP <=> UDP. ATP + UMP <=> ADP + UDP (R00158, EC 2.7.4.22). Catalysed by uridylate kinase: pyrH (SII_1187).
(2) UDP <=> UTP. ATP + UDP <=> ADP + UTP (R00156, EC 2.7.4.6). Catalysed by nucleoside-diphosphate kinase: ndk.
(3) UTP => CTP. ATP + UTP + Ammonia <=> ADP + Orthophosphate + CTP (R00571, EC 6.3.4.2). Catalysed by CTP synthase: pyrG (SII_1500). Alternatively: ATP + UTP + L-Glutamine + H2O <=> ADP + Orthophosphate + CTP + L-Glutamate (R00573, EC 6.3.4.2). Catalysed by CTP synthase: pyrG.
(4) CTP <=> CDP. ATP + CDP <=> ADP + CTP (R00570, EC 2.7.4.6). Catalysed by nucleoside-diphosphate kinase: ndk.

Adenine ribonucleotide biosynthesis, IMP => ADP,ATP (module M00049, complete in this genome):
(1) IMP => N6-(1,2-Dicarboxyethyl)-AMP. GTP + IMP + L-Aspartate <=> GDP + Orthophosphate + N6-(1,2-Dicarboxyethyl)-AMP (R01135, EC 6.3.4.4). Catalysed by adenylosuccinate synthase: purA (SII_0147).
(2) N6-(1,2-Dicarboxyethyl)-AMP => AMP. N6-(1,2-Dicarboxyethyl)-AMP <=> Fumarate + AMP (R01083, EC 4.3.2.2). Catalysed by adenylosuccinate lyase: purB (SII_0061).
(3) AMP <=> ADP. ATP + AMP <=> 2 ADP (R00127, EC 2.7.4.3). Catalysed by adenylate kinase: adk (SII_1709).
(4) ADP <=> ATP. ATP + NDP <=> ADP + Nucleoside triphosphate (R00331, EC 2.7.4.6). Catalysed by nucleoside-diphosphate kinase: ndk.

Further reactions:
Inosine <=> Hypoxanthine. Inosine + Orthophosphate <=> Hypoxanthine + alpha-D-Ribose 1-phosphate (R01863, EC 2.4.2.1). Catalysed by purine-nucleoside phosphorylase: punA (SII_1039); purine-nucleoside phosphorylase: deoD (SII_1038).
Guanosine <=> Guanine. Guanosine + Orthophosphate <=> Guanine + alpha-D-Ribose 1-phosphate (R02147, EC 2.4.2.1). Catalysed by purine-nucleoside phosphorylase: punA; purine-nucleoside phosphorylase: deoD.
Adenine <=> AMP. AMP + Diphosphate <=> Adenine + 5-Phospho-alpha-D-ribose 1-diphosphate (R00190, EC 2.4.2.7). Catalysed by adenine phosphoribosyltransferase: apt (SII_0484).
Hypoxanthine => IMP. IMP + Diphosphate <=> Hypoxanthine + 5-Phospho-alpha-D-ribose 1-diphosphate (R01132, EC 2.4.2.8). Catalysed by hypoxanthine phosphoribosyltransferase: hpt (SII_0013).
GMP => IMP. IMP + Ammonia + NADP+ <=> GMP + NADPH + H+ (R01134, EC 1.7.1.7). Catalysed by GMP reductase: guaC (SII_0803).
Deoxyguanosine <=> Guanine. Deoxyguanosine + Orthophosphate <=> Guanine + 2-Deoxy-D-ribose 1-phosphate (R01969, EC 2.4.2.1). Catalysed by purine-nucleoside phosphorylase: punA; purine-nucleoside phosphorylase: deoD.
Guanine => GMP. GMP + Diphosphate <=> Guanine + 5-Phospho-alpha-D-ribose 1-diphosphate (R01229, EC 2.4.2.22, 2.4.2.8). Catalysed by hypoxanthine phosphoribosyltransferase: hpt; xanthine phosphoribosyltransferase: xpt (SII_0802).
dGMP <=> dGDP. ATP + dGMP <=> ADP + dGDP (R02090, EC 2.7.4.8). Catalysed by guanylate kinase: gmk.
Uracil => UMP. UMP + Diphosphate <=> Uracil + 5-Phospho-alpha-D-ribose 1-diphosphate (R00966, EC 2.4.2.9). Catalysed by uracil phosphoribosyltransferase: upp (SII_1250); pyrimidine operon attenuation protein / uracil phosphoribosyltransferase: pyrR (SII_0886).
UMP => Uridine. UMP + H2O <=> Uridine + Orthophosphate (R00963, EC 3.1.3.-). Catalysed by pyrimidine 5'-nucleotidase: SII_1827.
Uridine => UMP. ATP + Uridine <=> ADP + UMP (R00964, EC 2.7.1.48). Catalysed by uridine kinase: udk (SII_0603), SII_1731.
Uridine => UMP. GTP + Uridine <=> GDP + UMP (R00968, EC 2.7.1.48). Catalysed by uridine kinase: udk, SII_1731.
Uridine <=> Uracil. Uridine + Orthophosphate <=> Uracil + alpha-D-Ribose 1-phosphate (R01876, EC 2.4.2.2). Catalysed by pyrimidine-nucleoside phosphorylase: pdp (SII_0869).
CMP => Cytidine. CMP + H2O <=> Cytidine + Orthophosphate (R00511, EC 3.1.3.-). Catalysed by pyrimidine 5'-nucleotidase: SII_1827.
Cytidine => CMP. ATP + Cytidine <=> ADP + CMP (R00513, EC 2.7.1.48). Catalysed by uridine kinase: udk, SII_1731.
CMP <=> CDP. ATP + CMP <=> ADP + CDP (R00512, EC 2.7.4.25). Catalysed by CMP/dCMP kinase: cmk (SII_0594).
Cytidine => CMP. GTP + Cytidine <=> GDP + CMP (R00517, EC 2.7.1.48). Catalysed by uridine kinase: udk, SII_1731.
Cytidine <=> Cytosine. Cytidine + Orthophosphate <=> Cytosine + alpha-D-Ribose 1-phosphate (R02296, EC 2.4.2.2). Catalysed by pyrimidine-nucleoside phosphorylase: pdp.
dCMP => dUMP. dCMP + H2O <=> dUMP + Ammonia (R01663, EC 3.5.4.12). Catalysed by dCMP deaminase: SII_0842.
dUMP => dUDP. ATP + dUMP <=> ADP + dUDP (R02098, EC 2.7.4.9). Catalysed by dTMP kinase: tmk.
dUMP => Deoxyuridine. dUMP + H2O <=> Deoxyuridine + Orthophosphate (R02102, EC 3.1.3.-). Catalysed by pyrimidine 5'-nucleotidase: SII_1827.
Deoxyuridine => dUMP. ATP + Deoxyuridine <=> ADP + dUMP (R02099, EC 2.7.1.21). Catalysed by thymidine kinase: tdk (SII_0798).
dCMP => Deoxycytidine. dCMP + H2O <=> Deoxycytidine + Orthophosphate (R01664, EC 3.1.3.-). Catalysed by pyrimidine 5'-nucleotidase: SII_1827.
dCMP <=> dCDP. ATP + dCMP <=> ADP + dCDP (R01665, EC 2.7.4.25). Catalysed by CMP/dCMP kinase: cmk.
dTMP => Thymidine. dTMP + H2O <=> Thymidine + Orthophosphate (R01569, EC 3.1.3.-). Catalysed by pyrimidine 5'-nucleotidase: SII_1827.
Thymidine => dTMP. ATP + Thymidine <=> ADP + dTMP (R01567, EC 2.7.1.21). Catalysed by thymidine kinase: tdk.
Thymidine <=> Thymine. Thymidine + Orthophosphate <=> Thymine + 2-Deoxy-D-ribose 1-phosphate (R01570, EC 2.4.2.2). Catalysed by pyrimidine-nucleoside phosphorylase: pdp.
Adenosine <=> Adenine. Adenosine + Orthophosphate <=> Adenine + alpha-D-Ribose 1-phosphate (R01561, EC 2.4.2.1). Catalysed by purine-nucleoside phosphorylase: punA; purine-nucleoside phosphorylase: deoD.
Xanthine => Xanthosine 5'-phosphate. Xanthosine 5'-phosphate + Diphosphate <=> Xanthine + 5-Phospho-alpha-D-ribose 1-diphosphate (R02142, EC 2.4.2.22, 2.4.2.8). Catalysed by hypoxanthine phosphoribosyltransferase: hpt; xanthine phosphoribosyltransferase: xpt.
Xanthosine <=> Xanthine. Xanthosine + Orthophosphate <=> Xanthine + alpha-D-Ribose 1-phosphate (R02297, EC 2.4.2.1). Catalysed by purine-nucleoside phosphorylase: punA; purine-nucleoside phosphorylase: deoD.
ATP => dATP. ATP + Formate <=> dATP + CO2 + H2O (R11634, EC 1.1.98.6). Catalysed by ribonucleoside-triphosphate reductase (formate): nrdD (SII_1759).
GTP => dGTP. GTP + Formate <=> dGTP + CO2 + H2O (R11633, EC 1.1.98.6). Catalysed by ribonucleoside-triphosphate reductase (formate): nrdD.
UTP => dUTP. UTP + Formate <=> dUTP + CO2 + H2O (R11635, EC 1.1.98.6). Catalysed by ribonucleoside-triphosphate reductase (formate): nrdD.
CTP => dCTP. CTP + Formate <=> dCTP + CO2 + H2O (R11636, EC 1.1.98.6). Catalysed by ribonucleoside-triphosphate reductase (formate): nrdD.
XTP => Xanthosine 5'-phosphate. XTP + H2O <=> Xanthosine 5'-phosphate + Diphosphate (R02720, EC 3.6.1.66). Catalysed by XTP/dITP diphosphohydrolase: SII_0361.
dIDP <=> dITP. ATP + dIDP <=> ADP + dITP (R03530, EC 2.7.4.6). Catalysed by nucleoside-diphosphate kinase: ndk.
dITP => 2'-Deoxyinosine 5'-phosphate. dITP + H2O <=> 2'-Deoxyinosine 5'-phosphate + Diphosphate (R03531, EC 3.6.1.66). Catalysed by XTP/dITP diphosphohydrolase: SII_0361.
Deoxyinosine <=> Hypoxanthine. Deoxyinosine + Orthophosphate <=> Hypoxanthine + 2-Deoxy-D-ribose 1-phosphate (R02748, EC 2.4.2.1). Catalysed by purine-nucleoside phosphorylase: punA; purine-nucleoside phosphorylase: deoD.
IDP <=> ITP. ATP + IDP <=> ADP + ITP (R00722, EC 2.7.4.6). Catalysed by nucleoside-diphosphate kinase: ndk.
dAMP <=> dADP. ATP + dAMP <=> ADP + dADP (R01547, EC 2.7.4.3). Catalysed by adenylate kinase: adk.
Deoxyadenosine <=> Adenine. Deoxyadenosine + Orthophosphate <=> Adenine + 2-Deoxy-D-ribose 1-phosphate (R02557, EC 2.4.2.1). Catalysed by purine-nucleoside phosphorylase: punA; purine-nucleoside phosphorylase: deoD.

Modules complete in this genome:
Adenine ribonucleotide biosynthesis, IMP => ADP,ATP (M00049)
Guanine ribonucleotide biosynthesis, IMP => GDP,GTP (M00050)
Pyrimidine ribonucleotide biosynthesis, UMP => UDP/UTP,CDP/CTP (M00052)
Deoxyribonucleotide biosynthesis, ADP/GDP/CDP/UDP => dATP/dGTP/dCTP/dUTP (M00053)
Pyrimidine deoxyribonucleotide biosynthesis, UDP => dTTP (M00938)
